Pathway: Pentose and glucuronate interconversions - Clostridium botulinum E3
KEGG pathway cbt00040
Organism: Clostridium botulinum E3 (Prokaryotes > Bacteria > Clostridia > Clostridium)
Genes are placed on KEGG's reference pathway by orthology. The organism may not use every step.
Class: Metabolism > Carbohydrate metabolism

Reactions:
  Xylitol <=> D-Xylulose. Xylitol + NAD+ <=> D-Xylulose + NADH + H+ (R01896, EC 1.1.1.14). Catalysed by L-iditol 2-dehydrogenase: CLH_2693.
  D-Glucose 1-phosphate => UDP-glucose. UTP + D-Glucose 1-phosphate <=> Diphosphate + UDP-glucose (R00289, EC 2.7.7.9). Catalysed by UTP--glucose-1-phosphate uridylyltransferase: galU (CLH_2921), galU (CLH_3194).
  D-Ribulose 5-phosphate <=> D-Xylulose 5-phosphate (R01529, EC 5.1.3.1). Catalysed by ribulose-phosphate 3-epimerase: rpe (CLH_1174).
  D-Ribitol 5-phosphate <=> D-Ribulose 5-phosphate. D-Ribitol 5-phosphate + NADP+ <=> D-Ribulose 5-phosphate + NADPH + H+ (R01525, EC 1.1.1.405). Catalysed by ribitol-5-phosphate 2-dehydrogenase (NADP+): CLH_2995.
  D-Ribulose <=> D-Ribulose 5-phosphate. ATP + D-Ribulose <=> ADP + D-Ribulose 5-phosphate (R01526, EC 2.7.1.16). Catalysed by L-ribulokinase: CLH_2708.
  L-Ribulose <=> L-Ribulose 5-phosphate. ATP + L-Ribulose <=> ADP + L-Ribulose 5-phosphate (R02439, EC 2.7.1.16). Catalysed by L-ribulokinase: CLH_2708.
  L-Ribulose 5-phosphate <=> L-Xylulose 5-phosphate (R03244, EC 5.1.3.22). Catalysed by L-ribulose-5-phosphate 3-epimerase: CLH_3014.
  L-Ribulose 5-phosphate <=> D-Xylulose 5-phosphate (R05850, EC 5.1.3.4). Catalysed by L-ribulose-5-phosphate 4-epimerase: araD (CLH_3015).
  D-Ribitol 5-phosphate <=> CDP-ribitol. CTP + D-Ribitol 5-phosphate <=> Diphosphate + CDP-ribitol (R02921, EC 2.7.7.40). Catalysed by D-ribitol-5-phosphate cytidylyltransferase: CLH_2996.
